Pathway: Metabolic pathways - Enterobacter kobei ENHKU01 (part 7 of 10)
KEGG pathway eno01100
Organism: Enterobacter kobei ENHKU01 (Prokaryotes > Bacteria > Enterobacteria > Enterobacter)
Derived from the reference map by orthology, which does not show that the pathway is active here.
Only part of this genome's gene assignments is listed here.

Further reactions:
  2-Oxoadipate <=> Glutaryl-CoA. 2-Oxoadipate + CoA + NAD+ <=> Glutaryl-CoA + CO2 + NADH + H+ (R01933, EC 1.2.1.-). Catalysed by dihydrolipoyl dehydrogenase: ECENHK_03980; 2-oxoglutarate dehydrogenase E2 component (dihydrolipoamide succinyltransferase): ECENHK_06620.
  Malonyl-[acyl-carrier protein] + Hexadecanoyl-[acp] <=> 3-Oxostearoyl-[acp]. Hexadecanoyl-[acp] + Malonyl-[acyl-carrier protein] <=> 3-Oxostearoyl-[acp] + Acyl-carrier protein + CO2 (R07762, EC 2.3.1.179, 2.3.1.41). Catalysed by 3-oxoacyl-[acyl-carrier-protein] synthase I: ECENHK_15695; 3-oxoacyl-[acyl-carrier-protein] synthase II: ECENHK_08550, ECENHK_14355.
  3-Oxostearoyl-[acp] <=> (3R)-3-Hydroxyoctadecanoyl-[acyl-carrier protein]. 3-Oxostearoyl-[acp] + NADPH + H+ <=> (3R)-3-Hydroxyoctadecanoyl-[acyl-carrier protein] + NADP+ (R07763, EC 1.1.1.100). Catalysed by 3-oxoacyl-[acyl-carrier protein] reductase: ECENHK_02730, ECENHK_06140, fabG.
  (3R)-3-Hydroxyoctadecanoyl-[acyl-carrier protein] <=> (2E)-Octadecenoyl-[acp]. (3R)-3-Hydroxyoctadecanoyl-[acyl-carrier protein] <=> (2E)-Octadecenoyl-[acp] + H2O (R07764, EC 2.3.1.-, 4.2.1.-). Catalysed by 3-hydroxyacyl-[acyl-carrier-protein] dehydratase: fabZ.
  (2E)-Octadecenoyl-[acp] <=> Octadecanoyl-[acyl-carrier protein]. (2E)-Octadecenoyl-[acp] + NADH + H+ <=> Octadecanoyl-[acyl-carrier protein] + NAD+ (R07765, EC 1.3.1.9). Catalysed by enoyl-[acyl-carrier protein] reductase I: ECENHK_12295.
  Octanoic acid <=> [Lipoyl-carrier protein E2]-N6-octanoyl-L-lysine. ATP + Octanoic acid + Lipoyl-carrier protein E2 <=> [Lipoyl-carrier protein E2]-N6-octanoyl-L-lysine + AMP + Diphosphate (R12429, EC 6.3.1.20). Catalysed by lipoate---protein ligase: lplA (ECENHK_03380).
  Retinol <=> Retinal. Retinol + NAD+ <=> Retinal + NADH + H+ (R02124, EC 1.1.1.1). Catalysed by alcohol dehydrogenase: ECENHK_05880; S-(hydroxymethyl)glutathione dehydrogenase / alcohol dehydrogenase: ECENHK_10740; alcohol dehydrogenase, propanol-preferring: ECENHK_11405.
  CoA <=> Acyl-carrier protein. CoA + Apo-[acyl-carrier protein] <=> Adenosine 3',5'-bisphosphate + Acyl-carrier protein (R01625, EC 2.7.8.7, 2.7.8.-). Catalysed by holo-[acyl-carrier protein] synthase: acpS (ECENHK_16660); enterobactin synthetase component D / holo-[acyl-carrier protein] synthase: ECENHK_06040; 4'-phosphopantetheinyl transferase: ECENHK_20860.
  Acyl-carrier protein <=> Pantetheine 4'-phosphate. Acyl-carrier protein + H2O <=> Pantetheine 4'-phosphate + Apo-[acyl-carrier protein] (R01623, EC 3.1.4.14). Catalysed by acyl carrier protein phosphodiesterase: ECENHK_04975.
  Pantetheine 4'-phosphate <=> Dephospho-CoA. Dephospho-CoA + H2O <=> Pantetheine 4'-phosphate + AMP (R03036, EC 3.6.1.9). Catalysed by nucleoside triphosphate diphosphatase: mazG (ECENHK_17810).
  Acetoacetyl-CoA <=> Acetoacetate. Succinyl-CoA + Acetoacetate <=> Succinate + Acetoacetyl-CoA (R00410, EC 2.8.3.5). Catalysed by 3-oxoacid CoA-transferase subunit A: ECENHK_09235; 3-oxoacid CoA-transferase subunit B: ECENHK_09230.
  Acetoacetyl-CoA <=> (S)-3-Hydroxybutanoyl-CoA. (S)-3-Hydroxybutanoyl-CoA + NADP+ <=> Acetoacetyl-CoA + NADPH + H+ (R01976, EC 1.1.1.157). Catalysed by 3-hydroxybutyryl-CoA dehydrogenase: ECENHK_10340.
  (S)-3-Hydroxybutanoyl-CoA <=> (R)-3-Hydroxybutanoyl-CoA (R03276, EC 5.1.2.3). Catalysed by 3-hydroxyacyl-CoA dehydrogenase / enoyl-CoA hydratase / 3-hydroxybutyryl-CoA epimerase: fadJ; 3-hydroxyacyl-CoA dehydrogenase / enoyl-CoA hydratase / 3-hydroxybutyryl-CoA epimerase / enoyl-CoA isomerase: fadB.
  3-Oxopropanoate <=> beta-Alanine. beta-Alanine + 2-Oxoglutarate <=> 3-Oxopropanoate + L-Glutamate (R00908, EC 2.6.1.19). Catalysed by 4-aminobutyrate aminotransferase: ECENHK_01450, ECENHK_09920; 4-aminobutyrate aminotransferase / (S)-3-amino-2-methylpropionate transaminase / 5-aminovalerate transaminase: ECENHK_14340.
  Propanoyl-CoA <=> Propanoyl phosphate. Propanoyl-CoA + Orthophosphate <=> Propanoyl phosphate + CoA (R00921, EC 2.3.1.8). Catalysed by phosphate acetyltransferase: ECENHK_15525.
  Propanoyl-CoA <=> 2-Methylacetoacetyl-CoA. Propanoyl-CoA + Acetyl-CoA <=> CoA + 2-Methylacetoacetyl-CoA (R00927, EC 2.3.1.16). Catalysed by acetyl-CoA acyltransferase: fadI, fadA.
  2,5-Dichloro-4-oxohex-2-enedioate <=> 2,5-Dichloro-carboxymethylenebut-2-en-4-olide. 2,5-Dichloro-carboxymethylenebut-2-en-4-olide + H2O <=> 2,5-Dichloro-4-oxohex-2-enedioate (R06835, EC 3.1.1.45). Catalysed by carboxymethylenebutenolidase: ECENHK_21200.
  Fumarate <=> L-Aspartate. L-Aspartate <=> Fumarate + Ammonia (R00490, EC 4.3.1.1). Catalysed by aspartate ammonia-lyase: aspA (ECENHK_01900).
  L-Glutamate <=> L-Glutamine. L-Glutamine + H2O <=> L-Glutamate + Ammonia (R00256, EC 3.5.1.2, 6.3.5.5). Catalysed by glutaminase: ECENHK_11040; carbamoyl-phosphate synthase large subunit: carB; carbamoyl-phosphate synthase small subunit: ECENHK_03580.
  2-Oxoglutaramate <=> 2-Oxoglutarate. 2-Oxoglutaramate + H2O <=> 2-Oxoglutarate + Ammonia (R00269, EC 3.5.1.3). Catalysed by omega-amidase: ECENHK_04540.
  L-Glutamate <=> D-Glutamate (R00260, EC 5.1.1.3). Catalysed by glutamate racemase: ECENHK_21510.
  2-Oxoglutarate <=> L-Glutamate. 2 L-Glutamate + NADP+ <=> L-Glutamine + 2-Oxoglutarate + NADPH + H+ (R00114, EC 1.4.1.13). Catalysed by glutamate synthase (NADPH) large chain: gltB; glutamate synthase (NADPH) small chain: gltD.
  L-Glutamate <=> (S)-1-Pyrroline-5-carboxylate. (S)-1-Pyrroline-5-carboxylate + NAD+ + 2 H2O <=> L-Glutamate + NADH + H+ (R00707, EC 1.2.1.88). Catalysed by RHH-type transcriptional regulator, proline utilization regulon repressor / proline dehydrogenase / delta 1-pyrroline-5-carboxylate dehydrogenase: putA.
  2-Hydroxy-3-oxopropanoate <=> 2-Dehydro-3-deoxy-D-glucarate. 2-Hydroxy-3-oxopropanoate + Pyruvate <=> 2-Dehydro-3-deoxy-D-glucarate (R03277, EC 4.1.2.20). Catalysed by 2-dehydro-3-deoxyglucarate aldolase: ECENHK_19410.
  Glyoxylate <=> Glycolate. Glycolate + NADP+ <=> Glyoxylate + NADPH + H+ (R00465, EC 1.1.1.79). Catalysed by glyoxylate/hydroxypyruvate/2-ketogluconate reductase: ECENHK_01035; glyoxylate/hydroxypyruvate reductase: ghrA.
  (4R)-4-Hydroxy-2-oxoglutarate <=> L-erythro-4-Hydroxyglutamate. L-erythro-4-Hydroxyglutamate + 2-Oxoglutarate <=> (4R)-4-Hydroxy-2-oxoglutarate + L-Glutamate (R05052, EC 2.6.1.1). Catalysed by aspartate aminotransferase: ECENHK_07730.
  L-erythro-4-Hydroxyglutamate <=> L-1-Pyrroline-3-hydroxy-5-carboxylate. L-1-Pyrroline-3-hydroxy-5-carboxylate + NAD+ + 2 H2O <=> L-erythro-4-Hydroxyglutamate + NADH + H+ (R04444, EC 1.2.1.88). Catalysed by RHH-type transcriptional regulator, proline utilization regulon repressor / proline dehydrogenase / delta 1-pyrroline-5-carboxylate dehydrogenase: putA.
  L-erythro-4-Hydroxyglutamate <=> L-1-Pyrroline-3-hydroxy-5-carboxylate. L-1-Pyrroline-3-hydroxy-5-carboxylate + NADP+ + 2 H2O <=> L-erythro-4-Hydroxyglutamate + NADPH + H+ (R04445, EC 1.2.1.88). Catalysed by RHH-type transcriptional regulator, proline utilization regulon repressor / proline dehydrogenase / delta 1-pyrroline-5-carboxylate dehydrogenase: putA.
  L-erythro-4-Hydroxyglutamate <=> L-4-Hydroxyglutamate semialdehyde. L-erythro-4-Hydroxyglutamate + NADH + H+ <=> L-4-Hydroxyglutamate semialdehyde + NAD+ + H2O (R05051, EC 1.2.1.88). Catalysed by RHH-type transcriptional regulator, proline utilization regulon repressor / proline dehydrogenase / delta 1-pyrroline-5-carboxylate dehydrogenase: putA.
  Pyridoxine <=> Pyridoxine phosphate. ATP + Pyridoxine <=> ADP + Pyridoxine phosphate (R01909, EC 2.7.1.35). Catalysed by pyridoxine kinase: ECENHK_09635, ECENHK_16050.
  Pyridoxine <=> Pyridoxine phosphate. Pyridoxine + Orthophosphate <=> Pyridoxine phosphate + H2O (R01911, EC 3.1.3.74). Catalysed by sugar-phosphatase / pyridoxal phosphatase: ECENHK_21260.
  Glycine <=> L-2-Amino-3-oxobutanoic acid. Acetyl-CoA + Glycine <=> CoA + L-2-Amino-3-oxobutanoic acid (R00371, EC 2.3.1.29). Catalysed by glycine C-acetyltransferase: ECENHK_00780.
  Glycine <=> L-Threonine. L-Threonine <=> Glycine + Acetaldehyde (R00751, EC 4.1.2.48). Catalysed by threonine aldolase: ECENHK_07455.
  L-Threonine <=> L-2-Amino-3-oxobutanoic acid. L-Threonine + NAD+ <=> L-2-Amino-3-oxobutanoic acid + NADH + H+ (R01465, EC 1.1.1.103). Catalysed by threonine 3-dehydrogenase: tdh (ECENHK_00785).
  Ammonia <=> Hydroxylamine. Ammonia + NAD+ + H2O <=> Hydroxylamine + NADH + H+ (R00143, EC 1.7.99.1). Catalysed by hydroxylamine reductase: ECENHK_07475.
  Ammonia <=> Carbamoyl phosphate. ATP + Ammonia + HCO3- <=> ADP + Carbamoyl phosphate + H2O (R00150, EC 2.7.2.2). Catalysed by carbamate kinase: ECENHK_02560, ECENHK_17245.
  Carbamoyl phosphate + Oxamate <=> Oxalureate. Carbamoyl phosphate + Oxamate <=> Orthophosphate + Oxalureate (R02937, EC 2.1.3.5). Catalysed by oxamate carbamoyltransferase: ECENHK_08040.
  Pyruvate <=> (S)-Lactate. (S)-Lactate + 2 Ferricytochrome c <=> Pyruvate + 2 Ferrocytochrome c + 2 H+ (R00196, EC 1.1.2.3). Catalysed by L-lactate dehydrogenase (cytochrome): lldD (ECENHK_00850).
  Acetate <=> Acetyl adenylate. ATP + Acetate <=> Diphosphate + Acetyl adenylate (R00316, EC 6.2.1.1). Catalysed by acetyl-CoA synthetase: ECENHK_01715.
  Acetyl adenylate <=> Acetyl-CoA. Acetyl adenylate + CoA <=> AMP + Acetyl-CoA (R00236, EC 6.2.1.1). Catalysed by acetyl-CoA synthetase: ECENHK_01715.
  Acetaldehyde <=> Acetate. Acetaldehyde + NAD+ + H2O <=> Acetate + NADH + H+ (R00710, EC 1.2.1.3). Catalysed by aldehyde dehydrogenase (NAD+): ECENHK_03000.
  Acetaldehyde <=> Acetate. Acetaldehyde + NADP+ + H2O <=> Acetate + NADPH + H+ (R00711, EC 1.2.1.-). Catalysed by aldehyde dehydrogenase: ECENHK_00910.
  Methylphosphonate <=> alpha-D-Ribose 1-methylphosphonate 5-triphosphate. ATP + Methylphosphonate <=> alpha-D-Ribose 1-methylphosphonate 5-triphosphate + Adenine (R10185, EC 2.7.8.37). Catalysed by alpha-D-ribose 1-methylphosphonate 5-triphosphate synthase subunit PhnL: ECENHK_01795; alpha-D-ribose 1-methylphosphonate 5-triphosphate synthase subunit PhnI: ECENHK_01810; alpha-D-ribose 1-methylphosphonate 5-triphosphate synthase subunit PhnH: phnH (ECENHK_01815); alpha-D-ribose 1-methylphosphonate 5-triphosphate synthase subunit PhnG: ECENHK_01820.
  alpha-D-Ribose 1-methylphosphonate 5-triphosphate <=> alpha-D-Ribose 1-methylphosphonate 5-phosphate. alpha-D-Ribose 1-methylphosphonate 5-triphosphate + H2O <=> alpha-D-Ribose 1-methylphosphonate 5-phosphate + Diphosphate (R10186, EC 3.6.1.63). Catalysed by alpha-D-ribose 1-methylphosphonate 5-triphosphate diphosphatase: ECENHK_01790.
  alpha-D-Ribose 1-methylphosphonate 5-phosphate <=> alpha-D-Ribose 1,2-cyclic phosphate 5-phosphate. alpha-D-Ribose 1-methylphosphonate 5-phosphate + S-Adenosyl-L-methionine + Reduced acceptor <=> alpha-D-Ribose 1,2-cyclic phosphate 5-phosphate + Methane + L-Methionine + 5'-Deoxyadenosine + Acceptor (R10204, EC 4.7.1.1). Catalysed by alpha-D-ribose 1-methylphosphonate 5-phosphate C-P lyase: ECENHK_01805.
  alpha-D-Ribose 1,2-cyclic phosphate 5-phosphate <=> D-Ribose 1,5-bisphosphate. alpha-D-Ribose 1,2-cyclic phosphate 5-phosphate + H2O <=> D-Ribose 1,5-bisphosphate (R10205, EC 3.1.4.55). Catalysed by phosphoribosyl 1,2-cyclic phosphate phosphodiesterase: phnP (ECENHK_01775).
  D-Ribose 1,5-bisphosphate <=> 5-Phospho-alpha-D-ribose 1-diphosphate. D-Ribose 1,5-bisphosphate + ATP <=> 5-Phospho-alpha-D-ribose 1-diphosphate + ADP (R06836, EC 2.7.4.23). Catalysed by ribose 1,5-bisphosphokinase: ECENHK_01785.
  Acetyl phosphate <=> Acetate. Acetyl phosphate + H2O <=> Acetate + Orthophosphate (R00317, EC 3.6.1.7). Catalysed by acylphosphatase: ECENHK_07905.
  Pyruvate <=> Acetyl-CoA. Acetyl-CoA + Formate <=> CoA + Pyruvate (R00212, EC 2.3.1.54). Catalysed by formate C-acetyltransferase: ECENHK_07610, ECENHK_19380.
  Pyruvate <=> (R)-Lactate. (R)-Lactate + NAD+ <=> Pyruvate + NADH + H+ (R00704, EC 1.1.1.28). Catalysed by D-lactate dehydrogenase (quinone): ECENHK_14965; D-lactate dehydrogenase: ECENHK_10255.
  Pyruvate <=> L-Cysteine. L-Cysteine + H2O <=> Hydrogen sulfide + Pyruvate + Ammonia (R00782, EC 4.4.1.1, 4.4.1.13, 4.4.1.28). Catalysed by cystathionine gamma-lyase: ECENHK_09435; cysteine-S-conjugate beta-lyase: ECENHK_18815; cysteine-S-conjugate beta-lyase: ECENHK_09705; L-cysteine desulfidase: ECENHK_05200.
  L-Cystine <=> Thiocysteine. L-Cystine + H2O <=> Pyruvate + Ammonia + Thiocysteine (R02408, EC 4.4.1.1, 4.4.1.13). Catalysed by cystathionine gamma-lyase: ECENHK_09435; cysteine-S-conjugate beta-lyase: ECENHK_18815; cysteine-S-conjugate beta-lyase: ECENHK_09705.
  L-Cysteate <=> 3-Sulfopyruvate. L-Cysteate + 2-Oxoglutarate <=> 3-Sulfopyruvate + L-Glutamate (R02433, EC 2.6.1.1). Catalysed by aspartate aminotransferase: ECENHK_07730.
  D-Alanine <=> D-Alanyl-D-alanine. ATP + 2 D-Alanine <=> ADP + Orthophosphate + D-Alanyl-D-alanine (R01150, EC 6.3.2.4). Catalysed by D-alanine-D-alanine ligase: ddl (ECENHK_03860), ddl (ECENHK_04855).
  D-Alanine <=> O-D-Alanyl-poly(ribitol phosphate). ATP + D-Alanine + Poly(ribitol phosphate) <=> AMP + Diphosphate + O-D-Alanyl-poly(ribitol phosphate) (R02718, EC 6.1.1.13). Catalysed by D-alanine--poly(phosphoribitol) ligase subunit 1: ECENHK_07940; D-alanine--poly(phosphoribitol) ligase subunit 2: ECENHK_07935.
  Pyruvate <=> Mercaptopyruvate. Mercaptopyruvate + Thioredoxin <=> Hydrogen sulfide + Pyruvate + Thioredoxin disulfide (R03105, EC 2.8.1.2). Catalysed by thiosulfate/3-mercaptopyruvate sulfurtransferase: sseA (ECENHK_16490).
  L-Cysteine <=> D-Cysteine (R00903, EC 5.1.1.10). Catalysed by amino-acid racemase: ECENHK_18055.
  D-Cysteine <=> Pyruvate. D-Cysteine + H2O <=> Hydrogen sulfide + Ammonia + Pyruvate (R01874, EC 4.4.1.15). Catalysed by D-cysteine desulfhydrase: ECENHK_14025.
  Pyruvate <=> Acetate. Pyruvate + Ubiquinone + H2O <=> Acetate + Ubiquinol + CO2 (R03145, EC 1.2.5.1). Catalysed by pyruvate dehydrogenase (quinone): ECENHK_07460.
  3-Sulfinylpyruvate <=> 3-Sulfino-L-alanine. 3-Sulfino-L-alanine + 2-Oxoglutarate <=> 3-Sulfinylpyruvate + L-Glutamate (R02619, EC 2.6.1.1). Catalysed by aspartate aminotransferase: ECENHK_07730.
  L-Cysteine + [Enzyme]-cysteine <=> [Enzyme]-S-sulfanylcysteine. [Enzyme]-cysteine + L-Cysteine <=> [Enzyme]-S-sulfanylcysteine + L-Alanine (R07460, EC 2.8.1.7). Catalysed by cysteine desulfurase: ECENHK_16540.
  Pyruvate <=> (R)-Lactate. (R)-Lactate + Quinone <=> Pyruvate + Hydroquinone (R11591, EC 1.1.5.12). Catalysed by D-lactate dehydrogenase (quinone): ECENHK_14965.
  Mercaptopyruvate <=> L-Cysteine. L-Cysteine + 2-Oxoglutarate <=> Mercaptopyruvate + Glutamate (R00896, EC 2.6.1.1). Catalysed by aspartate aminotransferase: ECENHK_07730.
  Methylglyoxal <=> Hydroxyacetone. Methylglyoxal + NADPH + H+ <=> Hydroxyacetone + NADP+ (R02528, EC 1.1.1.-). Catalysed by NADP-dependent alcohol dehydrogenase: ECENHK_18830.
  Phosphoenolpyruvate <=> Pyruvate. Nucleoside triphosphate + Pyruvate <=> NDP + Phosphoenolpyruvate (R02320, EC 2.7.1.40). Catalysed by pyruvate kinase: ECENHK_09430, ECENHK_13645.
  Oxaloacetate <=> L-Aspartate. L-Aspartate + H2O + Oxygen <=> Oxaloacetate + Ammonia + Hydrogen peroxide (R00357, EC 1.4.3.16). Catalysed by L-aspartate oxidase: ECENHK_16715.
  2-Oxoglutarate <=> Succinyl-CoA. 2-Oxoglutarate + CoA + NAD+ <=> Succinyl-CoA + CO2 + NADH + H+ (R08549, EC 1.2.1.105). Catalysed by 2-oxoglutarate dehydrogenase E1 component: sucA; dihydrolipoyl dehydrogenase: ECENHK_03980; 2-oxoglutarate dehydrogenase E2 component (dihydrolipoamide succinyltransferase): ECENHK_06620.
  D-Glutamate <=> D-Glutamine. D-Glutamine + H2O <=> D-Glutamate + Ammonia (R01579, EC 3.5.1.2). Catalysed by glutaminase: ECENHK_11040.
  L-Glutamine <=> D-Glutamine (R00579, EC 5.1.1.10). Catalysed by amino-acid racemase: ECENHK_18055.
  Succinate semialdehyde <=> 2,4-Dihydroxyhept-2-enedioate. Succinate semialdehyde + Pyruvate <=> 2,4-Dihydroxyhept-2-enedioate (R01647, EC 4.1.2.52). Catalysed by 4-hydroxy-2-oxoheptanedioate aldolase: ECENHK_03110.
  4-Hydroxybutanoic acid <=> Succinate semialdehyde. 4-Hydroxybutanoic acid + NAD+ <=> Succinate semialdehyde + NADH + H+ (R01644, EC 1.1.1.61). Catalysed by 4-hydroxybutyrate dehydrogenase / sulfolactaldehyde 3-reductase: ECENHK_21935.
  2-Methylprop-2-enoyl-CoA <=> (S)-3-Hydroxyisobutyryl-CoA. 2-Methylprop-2-enoyl-CoA + H2O <=> (S)-3-Hydroxyisobutyryl-CoA (R04224, EC 4.2.1.17). Catalysed by enoyl-CoA hydratase: ECENHK_10330; 3-hydroxyacyl-CoA dehydrogenase / enoyl-CoA hydratase / 3-hydroxybutyryl-CoA epimerase: fadJ; 3-hydroxyacyl-CoA dehydrogenase / enoyl-CoA hydratase / 3-hydroxybutyryl-CoA epimerase / enoyl-CoA isomerase: fadB.
  (S)-Methylmalonate semialdehyde <=> Propanoyl-CoA. (S)-Methylmalonate semialdehyde + CoA + NAD+ <=> Propanoyl-CoA + CO2 + NADH + H+ (R00935, EC 1.2.1.27). Catalysed by malonate-semialdehyde dehydrogenase (acetylating) / methylmalonate-semialdehyde dehydrogenase: ECENHK_16355.
  (S)-Methylmalonate semialdehyde <=> Methylmalonate. (S)-Methylmalonate semialdehyde + NAD+ + H2O <=> Methylmalonate + NADH + H+ (R03869, EC 1.2.1.3). Catalysed by aldehyde dehydrogenase (NAD+): ECENHK_03000.
  (S)-Methylmalonate semialdehyde <=> L-3-Aminoisobutanoate. L-3-Aminoisobutanoate + 2-Oxoglutarate <=> (S)-Methylmalonate semialdehyde + L-Glutamate (R04188, EC 2.6.1.22). Catalysed by 4-aminobutyrate aminotransferase / (S)-3-amino-2-methylpropionate transaminase / 5-aminovalerate transaminase: ECENHK_14340.
  (9Z,12Z,15Z)-Octadecatrienoic acid <=> Phosphatidylcholine. Phosphatidylcholine + H2O <=> 1-Acyl-sn-glycero-3-phosphocholine + (9Z,12Z,15Z)-Octadecatrienoic acid (R07859, EC 3.1.1.4). Catalysed by phospholipase A1/A2: ECENHK_21285.
  (9Z,12Z,15Z)-Octadecatrienoic acid <=> Phosphatidylcholine. Phosphatidylcholine + H2O <=> 2-Acyl-sn-glycero-3-phosphocholine + (9Z,12Z,15Z)-Octadecatrienoic acid (R07860, EC 3.1.1.32). Catalysed by phospholipase A1/A2: ECENHK_21285.
  D-Phenylalanine <=> Phenylpyruvate. D-Phenylalanine + H2O + Quinone <=> Phenylpyruvate + Ammonia + Hydroquinone (R01374, EC 1.4.5.1). Catalysed by D-amino-acid dehydrogenase: ECENHK_13345.
  Phenylacetic acid <=> Phenylacetaldehyde. Phenylacetaldehyde + NAD+ + H2O <=> Phenylacetic acid + NADH + H+ (R02536, EC 1.2.1.39). Catalysed by phenylacetaldehyde dehydrogenase: ECENHK_10285.
  L-Phenylalanine <=> N-Acetyl-L-phenylalanine. Acetyl-CoA + L-Phenylalanine <=> CoA + N-Acetyl-L-phenylalanine (R00693, EC 2.3.1.53). Catalysed by L-phenylalanine/L-methionine N-acetyltransferase: ECENHK_01530.
  L-Phenylalanine <=> 2-Phenylacetamide. L-Phenylalanine + Oxygen <=> 2-Phenylacetamide + CO2 (R00698, EC 1.11.1.21). Catalysed by catalase-peroxidase: ECENHK_21585.
  4-Hydroxyphenylacetaldehyde <=> 4-Hydroxyphenylacetate. 4-Hydroxyphenylacetaldehyde + NAD+ + H2O <=> 4-Hydroxyphenylacetate + NADH + H+ (R02695, EC 1.2.1.39). Catalysed by phenylacetaldehyde dehydrogenase: ECENHK_10285.
  4-Hydroxyphenylacetate <=> 3,4-Dihydroxyphenylacetate. 4-Hydroxyphenylacetate + Oxygen + NADH + H+ <=> 3,4-Dihydroxyphenylacetate + NAD+ + H2O (R02698, EC 1.14.14.9). Catalysed by 4-hydroxyphenylacetate 3-monooxygenase: ECENHK_03095; flavin reductase (NADH): ECENHK_03090.
  4-Coumaryl alcohol <=> p-Hydroxyphenyl lignin (R04007, EC 1.11.1.21). Catalysed by catalase-peroxidase: ECENHK_21585.
  Coniferyl alcohol <=> Guaiacyl lignin (R02596, EC 1.11.1.21). Catalysed by catalase-peroxidase: ECENHK_21585.
  Sinapyl alcohol <=> Syringyl lignin (R03919, EC 1.11.1.21). Catalysed by catalase-peroxidase: ECENHK_21585.
  Itaconate <=> Itaconyl-CoA. ATP + Itaconate + CoA <=> ADP + Orthophosphate + Itaconyl-CoA (R02404, EC 6.2.1.5). Catalysed by succinyl-CoA synthetase alpha subunit: ECENHK_06630; succinyl-CoA synthetase beta subunit: sucC.
  Glycerone phosphate <=> Methylglyoxal. Glycerone phosphate <=> Methylglyoxal + Orthophosphate (R01016, EC 4.2.3.3). Catalysed by methylglyoxal synthase: mgsA (ECENHK_07870).
  2-Deoxy-5-keto-D-gluconic acid 6-phosphate <=> 2-Deoxy-5-keto-D-gluconic acid. 2-Deoxy-5-keto-D-gluconic acid + ATP <=> 2-Deoxy-5-keto-D-gluconic acid 6-phosphate + ADP (R05661, EC 2.7.1.92). Catalysed by 5-dehydro-2-deoxygluconokinase: ECENHK_16320.
  D-Ribulose 5-phosphate <=> D-Ribulose. ATP + D-Ribulose <=> ADP + D-Ribulose 5-phosphate (R01526, EC 2.7.1.16). Catalysed by L-ribulokinase: ECENHK_03675.
  GTP <=> GMP. GTP + H2O <=> GMP + Diphosphate (R00426, EC 3.6.1.9). Catalysed by nucleoside triphosphate diphosphatase: mazG.
  GTP <=> Guanosine 3'-diphosphate 5'-triphosphate. ATP + GTP <=> AMP + Guanosine 3'-diphosphate 5'-triphosphate (R00429, EC 2.7.6.5). Catalysed by GTP pyrophosphokinase: relA (ECENHK_17815); GTP diphosphokinase / guanosine-3',5'-bis(diphosphate) 3'-diphosphatase: ECENHK_00635.
  Guanosine 3'-diphosphate 5'-triphosphate <=> Guanosine 3',5'-bis(diphosphate). Guanosine 3'-diphosphate 5'-triphosphate + H2O <=> Guanosine 3',5'-bis(diphosphate) + Orthophosphate (R03409, EC 3.6.1.11, 3.6.1.40). Catalysed by exopolyphosphatase / guanosine-5'-triphosphate,3'-diphosphate pyrophosphatase: ECENHK_16275, ECENHK_21445.
  Guanosine 3',5'-bis(diphosphate) <=> GDP. Guanosine 3',5'-bis(diphosphate) + H2O <=> GDP + Diphosphate (R00336, EC 3.1.7.2). Catalysed by GTP diphosphokinase / guanosine-3',5'-bis(diphosphate) 3'-diphosphatase: ECENHK_00635.
  GDP <=> GTP. GTP + Pyruvate <=> GDP + Phosphoenolpyruvate (R00430, EC 2.7.1.40). Catalysed by pyruvate kinase: ECENHK_09430, ECENHK_13645.
  GTP <=> 3',5'-Cyclic GMP. GTP <=> 3',5'-Cyclic GMP + Diphosphate (R00434, EC 4.6.1.1). Catalysed by adenylate cyclase, class 1: cyaA (ECENHK_21340).
  GMP <=> Guanosine. ATP + Guanosine <=> ADP + GMP (R01228, EC 2.7.1.73). Catalysed by inosine kinase: ECENHK_05385.
  Guanine <=> GMP. GMP + Diphosphate <=> Guanine + 5-Phospho-alpha-D-ribose 1-diphosphate (R01229, EC 2.4.2.22, 2.4.2.8). Catalysed by hypoxanthine phosphoribosyltransferase: ECENHK_04065; xanthine phosphoribosyltransferase: ECENHK_04610.
  Xanthine <=> Xanthosine 5'-phosphate. Xanthosine 5'-phosphate + Diphosphate <=> Xanthine + 5-Phospho-alpha-D-ribose 1-diphosphate (R02142, EC 2.4.2.22, 2.4.2.8). Catalysed by hypoxanthine phosphoribosyltransferase: ECENHK_04065; xanthine phosphoribosyltransferase: ECENHK_04610.
  Xanthosine 5'-phosphate <=> Xanthosine. Xanthosine 5'-phosphate + H2O <=> Xanthosine + Orthophosphate (R02719, EC 3.1.3.5). Catalysed by 5'-nucleotidase: ECENHK_06435; 5'/3'-nucleotidase: surE; 5'-nucleotidase / UDP-sugar diphosphatase: ECENHK_05400.
  Xanthosine <=> Xanthine. Xanthosine + Orthophosphate <=> Xanthine + alpha-D-Ribose 1-phosphate (R02297, EC 2.4.2.1). Catalysed by purine-nucleoside phosphorylase: ECENHK_15990; purine-nucleoside phosphorylase: deoD; purine/pyrimidine-nucleoside phosphorylase: ECENHK_04910.
  dGTP <=> dGMP. dGTP + H2O <=> dGMP + Diphosphate (R01855, EC 3.6.1.-). Catalysed by XTP/dITP diphosphohydrolase: ECENHK_18600.
  dGTP <=> Deoxyguanosine. dGTP + H2O <=> Deoxyguanosine + Triphosphate (R01856, EC 3.1.5.1). Catalysed by dGTPase: ECENHK_04255.
  Deoxyguanosine <=> dGMP. dGMP + H2O <=> Deoxyguanosine + Orthophosphate (R01968, EC 3.1.3.5, 3.1.3.89). Catalysed by 5'-nucleotidase: ECENHK_06435; 5'/3'-nucleotidase: surE; 5'-deoxynucleotidase: ECENHK_15495; 5'-nucleotidase / UDP-sugar diphosphatase: ECENHK_05400.
  Deoxyguanosine <=> Guanine. Deoxyguanosine + Orthophosphate <=> Guanine + 2-Deoxy-D-ribose 1-phosphate (R01969, EC 2.4.2.1). Catalysed by purine-nucleoside phosphorylase: ECENHK_15990; purine-nucleoside phosphorylase: deoD.
  GTP <=> dGTP. GTP + Formate <=> dGTP + CO2 + H2O (R11633, EC 1.1.98.6). Catalysed by ribonucleoside-triphosphate reductase (formate): ECENHK_02470.
  Dihydrofolate <=> Folate. Dihydrofolate + NAD+ <=> Folate + NADH + H+ (R02235, EC 1.5.1.3). Catalysed by dihydrofolate reductase: folA.
  Folate <=> Tetrahydrofolate. Tetrahydrofolate + 2 NAD+ <=> Folate + 2 NADH + 2 H+ (R00937, EC 1.5.1.3). Catalysed by dihydrofolate reductase: folA.
  Tetrahydrofolate <=> 10-Formyltetrahydrofolate. 10-Formyltetrahydrofolate + H2O <=> Formate + Tetrahydrofolate (R00944, EC 3.5.1.10). Catalysed by formyltetrahydrofolate deformylase: purU (ECENHK_12845).
  Folinic acid <=> 5,10-Methenyltetrahydrofolate. ATP + Folinic acid + H+ <=> ADP + Orthophosphate + 5,10-Methenyltetrahydrofolate (R02301, EC 6.3.3.2). Catalysed by 5-formyltetrahydrofolate cyclo-ligase: ECENHK_18350.
  Tetrahydrofolate <=> 10-Formyltetrahydrofolate. L-Methionyl-tRNA + 10-Formyltetrahydrofolate <=> Tetrahydrofolate + N-Formylmethionyl-tRNA (R03940, EC 2.1.2.9). Catalysed by methionyl-tRNA formyltransferase: fmt (ECENHK_20140).
  Tetrahydrofolate <=> 5,10-Methenyltetrahydrofolate. 5'-Phosphoribosylglycinamide + 5,10-Methenyltetrahydrofolate + H2O <=> 5'-Phosphoribosyl-N-formylglycinamide + Tetrahydrofolate (R04326, EC 2.1.2.2). Catalysed by phosphoribosylglycinamide formyltransferase 1: purN.
  Folate <=> Tetrahydrofolate. Tetrahydrofolate + 2 NADP+ <=> Folate + 2 NADPH + 2 H+ (R00940, EC 1.5.1.3). Catalysed by dihydrofolate reductase: folA.
  Dihydrofolate <=> Folate. Dihydrofolate + NADP+ <=> Folate + NADPH + H+ (R02236, EC 1.5.1.3). Catalysed by dihydrofolate reductase: folA.
  Thiosulfate <=> Sulfite. Thiosulfate + Cyanide ion <=> Sulfite + Thiocyanate (R01931, EC 2.8.1.1). Catalysed by thiosulfate/3-mercaptopyruvate sulfurtransferase: sseA; thiosulfate sulfurtransferase: glpE (ECENHK_20790).
  P1,P4-Bis(5'-adenosyl)tetraphosphate <=> ADP. P1,P4-Bis(5'-adenosyl)tetraphosphate + H2O <=> 2 ADP (R00125, EC 3.6.1.41). Catalysed by bis(5'-nucleosyl)-tetraphosphatase (symmetrical): apaH (ECENHK_03615).
  AMP <=> Adenine. AMP + H2O <=> Adenine + D-Ribose 5-phosphate (R00182, EC 3.2.2.4). Catalysed by AMP nucleosidase: ECENHK_14440; pyrimidine/purine-5'-nucleotide nucleosidase: ECENHK_17875.
  Adenosine <=> Adenine. Adenosine + Orthophosphate <=> Adenine + alpha-D-Ribose 1-phosphate (R01561, EC 2.4.2.1). Catalysed by purine-nucleoside phosphorylase: ECENHK_15990; purine-nucleoside phosphorylase: deoD; purine-nucleoside/S-methyl-5'-thioadenosine phosphorylase / adenosine deaminase: ECENHK_16780; purine/pyrimidine-nucleoside phosphorylase: ECENHK_04910.
  AMP <=> Adenine. AMP + Diphosphate <=> Adenine + 5-Phospho-alpha-D-ribose 1-diphosphate (R00190, EC 2.4.2.7). Catalysed by adenine phosphoribosyltransferase: ECENHK_05350.
  ATP <=> AMP. ATP + H2O <=> AMP + Diphosphate (R00087, EC 3.6.1.9). Catalysed by nucleoside triphosphate diphosphatase: mazG.
  ATP <=> 3',5'-Cyclic AMP. ATP <=> 3',5'-Cyclic AMP + Diphosphate (R00089, EC 4.6.1.1). Catalysed by adenylate cyclase, class 1: cyaA.
  3',5'-Cyclic AMP <=> AMP. 3',5'-Cyclic AMP + H2O <=> AMP (R00191, EC 3.1.4.53). Catalysed by 3',5'-cyclic-AMP phosphodiesterase: ECENHK_18935.
  dATP <=> dADP. dATP + Pyruvate <=> dADP + Phosphoenolpyruvate (R01138, EC 2.7.1.40). Catalysed by pyruvate kinase: ECENHK_09430, ECENHK_13645.
  dADP <=> dAMP. ATP + dAMP <=> ADP + dADP (R01547, EC 2.7.4.3). Catalysed by adenylate kinase: adk.
  dAMP <=> Deoxyadenosine. dAMP + H2O <=> Deoxyadenosine + Orthophosphate (R02088, EC 3.1.3.5, 3.1.3.89). Catalysed by 5'-nucleotidase: ECENHK_06435; 5'/3'-nucleotidase: surE; 5'-deoxynucleotidase: ECENHK_15495; 5'-nucleotidase / UDP-sugar diphosphatase: ECENHK_05400.
  Deoxyadenosine <=> Deoxyinosine. Deoxyadenosine + H2O <=> Deoxyinosine + Ammonia (R02556, EC 3.5.4.4). Catalysed by adenosine deaminase: ECENHK_09700.
  Deoxyadenosine <=> Adenine. Deoxyadenosine + Orthophosphate <=> Adenine + 2-Deoxy-D-ribose 1-phosphate (R02557, EC 2.4.2.1). Catalysed by purine-nucleoside phosphorylase: ECENHK_15990; purine-nucleoside phosphorylase: deoD.
  ATP <=> dATP. ATP + Formate <=> dATP + CO2 + H2O (R11634, EC 1.1.98.6). Catalysed by ribonucleoside-triphosphate reductase (formate): ECENHK_02470.
